Purine and Pyrimidine Biosynthesis in Bacillus subtilis subsp. subtilis str. 168
Subsystem of Mergem of iYO844 translated to bigg (mergem v1.1.0) (felipeg210303/B.-subtilis-FBA), a genome-scale metabolic model of Bacillus subtilis subsp. subtilis str. 168. It holds 20 reactions and 21 genes.
The model file names no subsystems; reactions are grouped by the subsystem or pathway that their identifiers have in BiGG, VMH, KEGG or MetaCyc, so a group may be only a fragment of its pathway.

reaction | equation | compartment | EC | gene rule | PMID
Aspartate carbamoyltransferase | L-Aspartate + Carbamoyl phosphate → N-Carbamoyl-L-aspartate + H+ + Phosphate | cytosol | 2.1.3.2 | pyrB | -
Dihydroorotase | (S)-Dihydroorotate + H2O ⇌ N-Carbamoyl-L-aspartate + H+ | cytosol | 3.5.2.3 | pyrC | -
CTP synthase (glutamine) | ATP + L-Glutamine + H2O + UTP → ADP + CTP + L-Glutamate + 2 H+ + Phosphate | cytosol | 6.3.4.2 | pyrG | -
Dihydoorotic acid dehydrogenase  irreversible | (S)-Dihydroorotate + O2 ⇌ Hydrogen peroxide + Orotate | cytosol | 1.3.99.11 | pyrK and pyrD | -
Orotate phosphoribosyltransferase | Orotidine 5'-phosphate + Diphosphate ⇌ Orotate + 5-Phospho-alpha-D-ribose 1-diphosphate | cytosol | 2.4.2.10 | pyrE | -
Glutamine phosphoribosyldiphosphate amidotransferase | L-Glutamine + H2O + 5-Phospho-alpha-D-ribose 1-diphosphate → L-Glutamate + Diphosphate + 5-Phospho-beta-D-ribosylamine | cytosol | 2.4.2.14 | purF | -
Phosphoribosylglycinamide synthase | ATP + Glycine + 5-Phospho-beta-D-ribosylamine → ADP + N1-(5-Phospho-D-ribosyl)glycinamide + H+ + Phosphate | cytosol | 6.3.4.13 | purD | -
Phosphoribosylglycinamide formyltransferase | 10-Formyltetrahydrofolate + N1-(5-Phospho-D-ribosyl)glycinamide → N2-Formyl-N1-(5-phospho-D-ribosyl)glycinamide + H+ + 5,6,7,8-Tetrahydrofolate | cytosol | 2.1.2.2 | purN | -
Phosphoribosylformylglycinamidine synthase | ATP + N2-Formyl-N1-(5-phospho-D-ribosyl)glycinamide + L-Glutamine + H2O → ADP + 2-(Formamido)-N1-(5-phospho-D-ribosyl)acetamidine + L-Glutamate + 2 H+ + Phosphate | cytosol | 6.3.5.3 | purL and purQ and purS | -
Phosphoribosylaminoimidazolecarboxamide formyltransferase | 10-Formyltetrahydrofolate + 5-Amino-1-(5-Phospho-D-ribosyl)imidazole-4-carboxamide ⇌ 5-Formamido-1-(5-phospho-D-ribosyl)imidazole-4-carboxamide + 5,6,7,8-Tetrahydrofolate | cytosol | 2.1.2.3 | purH | -
IMP cyclohydrolase | 5-Formamido-1-(5-phospho-D-ribosyl)imidazole-4-carboxamide → H2O + IMP | cytosol | 2.1.2.3, 3.5.4.10 | purH | -
Adenylosuccinate synthase | L-Aspartate + GTP + IMP → N6-(1,2-Dicarboxyethyl)-AMP + GDP + 2 H+ + Phosphate | cytosol | 6.3.4.4 | purA | -
Adenylsuccinate lyase | N6-(1,2-Dicarboxyethyl)-AMP ⇌ AMP + Fumarate | cytosol | 4.3.2.2 | purB | -
Adenylosuccinate lyase | (S)-2-[5-Amino-1-(5-phospho-D-ribosyl)imidazole-4-carboxamido]succinate ⇌ 5-Amino-1-(5-Phospho-D-ribosyl)imidazole-4-carboxamide + Fumarate | cytosol | 4.3.2.2 | purB | -
IMP dehydrogenase | H2O + IMP + NAD+ → H+ + NADH + Xanthosine 5'-phosphate | cytosol | 1.1.1.205 | guaB | -
GMP synthase | ATP + L-Glutamine + H2O + Xanthosine 5'-phosphate → AMP + L-Glutamate + GMP + 2 H+ + Diphosphate | cytosol | 6.3.5.2 | guaA | -
Guanylate kinase  GMPdATP | DATP + GMP ⇌ DADP + GDP | cytosol | 2.7.4.8 | gmk | -
GAR transformylase-T | ATP + Formate + N1-(5-Phospho-D-ribosyl)glycinamide → ADP + N2-Formyl-N1-(5-phospho-D-ribosyl)glycinamide + H+ + Phosphate | cytosol | 2.1.2.- | purT | -
Phosphoribosylaminoimidazolesuccinocarboxamide synthase | 5-amino-1-(5-phospho-D-ribosyl)imidazole-4-carboxylate + L-Aspartate + ATP ⇌ (S)-2-[5-Amino-1-(5-phospho-D-ribosyl)imidazole-4-carboxamido]succinate + ADP + H+ + Phosphate | cytosol | 6.3.2.6 | purC | -
Orotidine-5'-phosphate decarboxylase | H+ + Orotidine 5'-phosphate → CO2 + UMP | cytosol | 4.1.1.23 | pyrF | -

Genes: purB, purA, purH, pyrB, pyrG, pyrC, pyrK, pyrD, gmk, purF, purN, purT, guaA, guaB, purD, purC, purL, purQ, purS, pyrF, pyrE